Glycolysis / Gluconeogenesis in Lactiplantibacillus plantarum
Subsystem of Lactobacillus plantarum strain BDGP2 (Tjmoutinho/Lactobacillus), a genome-scale metabolic model of Lactiplantibacillus plantarum. It holds 22 reactions and 41 genes.
The model file names no subsystems; reactions are grouped by the subsystem or pathway that their identifiers have in BiGG, VMH, KEGG or MetaCyc, so a group may be only a fragment of its pathway.

- ATP + Oxaloacetate => ADP + CO2 + Phosphoenolpyruvate in the cytosol. ATP:oxaloacetate carboxy-lyase (transphosphorylating;phosphoenolpyruvate-forming) (EC 4.1.1.49), encoded by 1590_._549_._peg_._2433.
- Oxaloacetate + ITP <=> CO2 + Phosphoenolpyruvate + IDP in the cytosol. ITP:oxaloacetate carboxy-lyase (adding ITP; phosphoenolpyruvate-forming) (EC 4.1.1.32), encoded by 1590_._549_._peg_._1038.
- ATP + Pyruvate <=> ADP + Phosphoenolpyruvate + H+ in the cytosol. ATP:pyruvate 2-O-phosphotransferase (EC 2.7.1.40), encoded by 1590_._549_._peg_._782.
- 2-Phospho-D-glycerate <=> H2O + Phosphoenolpyruvate in the cytosol. 2-phospho-D-glycerate hydro-lyase (phosphoenolpyruvate-forming) (EC 4.2.1.11), encoded by 1590_._549_._peg_._3415 or 1590_._549_._peg_._762.
- H2O + Salicin-6P => beta-D-Glucose 6-phosphate + Saligenin in the cytosol. Salicin 6-phosphate glucohydrolase (EC 3.2.1.86), encoded by (1590_._549_._peg_._1204 or 1590_._549_._peg_._1887 or 1590_._549_._peg_._1888 or 1590_._549_._peg_._2095 or 1590_._549_._peg_._2200 or 1590_._549_._peg_._2517 or 1590_._549_._peg_._2520 or 1590_._549_._peg_._2521 or 1590_._549_._peg_._3091) or (1590_._549_._peg_._1204 or 1590_._549_._peg_._1887 or 1590_._549_._peg_._1888 or 1590_._549_._peg_._2095 or 1590_._549_._peg_._2200 or 1590_._549_._peg_._2517 or 1590_._549_._peg_._2520 or 1590_._549_._peg_._2521 or 1590_._549_._peg_._3091).
- beta-D-Glucose 6-phosphate <=> D-fructose-6-phosphate in the cytosol. beta-D-Glucose 6-phosphate ketol-isomerase (EC 5.3.1.9), encoded by 1590_._549_._peg_._1652.
- ATP + beta-D-Glucose <=> ADP + H+ + beta-D-Glucose 6-phosphate in the cytosol. ATP:beta-D-glucose 6-phosphotransferase (EC 2.7.1.1, 2.7.1.2), encoded by 1590_._549_._peg_._1075.
- D-glucose-6-phosphate <=> beta-D-Glucose 6-phosphate in the cytosol. alpha-D-Glucose 6-phosphate ketol-isomerase (EC 5.1.3.15, 5.3.1.9), encoded by 1590_._549_._peg_._1652.
- NAD + Phosphate + Glyceraldehyde3-phosphate <=> NADH + H+ + 1,3-Bisphospho-D-glycerate in the cytosol. D-Glyceraldehyde-3-phosphate:NAD+ oxidoreductase(phosphorylating) (EC 1.2.1.12, 1.2.1.59), encoded by 1590_._549_._peg_._3412.
- ATP + 3-Phosphoglycerate <=> ADP + 1,3-Bisphospho-D-glycerate in the cytosol. ATP:3-phospho-D-glycerate 1-phosphotransferase (EC 2.7.2.3), encoded by 1590_._549_._peg_._3413.
- Oxaloacetate + GTP => CO2 + GDP + Phosphoenolpyruvate in the cytosol. GTP:oxaloacetate carboxy-lyase (adding GTP;phosphoenolpyruvate-forming) (EC 4.1.1.32), encoded by 1590_._549_._peg_._1038.
- NAD + L-Lactate <=> NADH + Pyruvate + H+ in the cytosol. (S)-Lactate:NAD+ oxidoreductase (EC 1.1.1.27), encoded by (1590_._549_._peg_._1386 or 1590_._549_._peg_._1578 or 1590_._549_._peg_._3013 or 1590_._549_._peg_._3174 or 1590_._549_._peg_._386) or (1590_._549_._peg_._1386 or 1590_._549_._peg_._1578 or 1590_._549_._peg_._3013 or 1590_._549_._peg_._3174 or 1590_._549_._peg_._386).
- Pyruvate + TPP + H+ => CO2 + 2-Hydroxyethyl-ThPP in the cytosol. pyruvate:thiamin diphosphate acetaldehydetransferase (decarboxylating) (EC 1.2.4.1, 2.2.1.6, 4.1.1.1), encoded by 1590_._549_._peg_._143 or (1590_._549_._peg_._566 and 1590_._549_._peg_._567).
- Lipoamide + 2-Hydroxyethyl-ThPP <=> TPP + S-Acetyldihydrolipoamide in the cytosol. 2-(alpha-Hydroxyethyl)thiamine diphosphate:lipoamide (EC 1.2.4.1), encoded by 1590_._549_._peg_._566 and 1590_._549_._peg_._567.
- Acetyl-CoA + Dihydrolipoamide <=> CoA + S-Acetyldihydrolipoamide in the cytosol. acetyl-CoA:enzyme N6-(dihydrolipoyl)lysine S-acetyltransferase (EC 2.3.1.12), encoded by 1590_._549_._peg_._568.
- Glyceraldehyde3-phosphate <=> Glycerone-phosphate in the cytosol. D-glyceraldehyde-3-phosphate aldose-ketose-isomerase (EC 5.3.1.1), encoded by 1590_._549_._peg_._3414.
- H2O + Arbutin-6P => Quinol + beta-D-Glucose 6-phosphate in the cytosol. Arbutin 6-phosphate glucohydrolase (EC 3.2.1.86), encoded by (1590_._549_._peg_._1204 or 1590_._549_._peg_._1887 or 1590_._549_._peg_._1888 or 1590_._549_._peg_._2095 or 1590_._549_._peg_._2200 or 1590_._549_._peg_._2517 or 1590_._549_._peg_._2520 or 1590_._549_._peg_._2521 or 1590_._549_._peg_._3091) or (1590_._549_._peg_._1204 or 1590_._549_._peg_._1887 or 1590_._549_._peg_._1888 or 1590_._549_._peg_._2095 or 1590_._549_._peg_._2200 or 1590_._549_._peg_._2517 or 1590_._549_._peg_._2520 or 1590_._549_._peg_._2521 or 1590_._549_._peg_._3091).
- 2-Phospho-D-glycerate <=> 3-Phosphoglycerate in the cytosol. 2-Phospho-D-glycerate 2,3-phosphomutase (EC 5.4.2.1, 5.4.2.11, 5.4.2.12), encoded by 1590_._549_._peg_._2233 or 1590_._549_._peg_._3231.
- NAD + Ethanol <=> NADH + H+ + Acetaldehyde in the cytosol. Ethanol:NAD+ oxidoreductase (EC 1.1.1.1, 1.1.1.71), encoded by (1590_._549_._peg_._1971 or 1590_._549_._peg_._2132 or 1590_._549_._peg_._2655 or 1590_._549_._peg_._2992 or 1590_._549_._peg_._993) or (1590_._549_._peg_._1971 or 1590_._549_._peg_._2132 or 1590_._549_._peg_._2655 or 1590_._549_._peg_._2992 or 1590_._549_._peg_._993).
- H2O + NAD + Acetaldehyde => NADH + Acetate + 2 H+ in the cytosol. Acetaldehyde:NAD+ oxidoreductase (EC 1.2.1.3, 1.2.1.5), encoded by 1590_._549_._peg_._2740.
- Glucose-1-phosphate <=> D-glucose-6-phosphate in the cytosol. alpha-D-Glucose 1-phosphate 1,6-phosphomutase (EC 5.4.2.2, 5.4.2.5), encoded by 1590_._549_._peg_._3391 or (1590_._549_._peg_._2705 or 1590_._549_._peg_._2754).
- D-Glucose <=> beta-D-Glucose in the cytosol. D-glucose 1-epimerase (EC 5.1.3.3), encoded by 1590_._549_._peg_._2494 or 1590_._549_._peg_._3447.